Pathway: Teichoic acid biosynthesis - Lactococcus lactis subsp. cremoris UC509.9
KEGG pathway lli00552
Organism: Lactococcus lactis subsp. cremoris UC509.9 (Prokaryotes > Bacteria > Bacilli > Lactococcus)
The steps and any description are KEGG's general ones. This genome's genes are matched to them by orthology.
Class: Metabolism > Glycan biosynthesis and metabolism

Reactions
  CDP-choline + (FucNAc4N)1 (GalNAc)2 (Glc)1 (Rib-ol)1 (P)1 (PP-Und)1 => (Cho)1 (FucNAc4N)1 (GalNAc)2 (Glc)1 (Rib-ol)1 (P)2 (PP-Und)1. CDP-choline + G13199 <=> CMP + G13200 (R12821, EC 2.7.8.-). Catalysed by lipopolysaccharide cholinephosphotransferase: uc509_0212.
  di-trans,poly-cis-Undecaprenyl diphosphate => di-trans,poly-cis-Undecaprenyl phosphate. di-trans,poly-cis-Undecaprenyl diphosphate + H2O <=> di-trans,poly-cis-Undecaprenyl phosphate + Orthophosphate (R05627, EC 3.6.1.27). Catalysed by undecaprenyl-diphosphatase: bacA (uc509_2171).
  D-Alanine + (DAG)1 (Glc)2 (GlcNAc)1 (Gro)2 (*)1 (P)2 => (Ala)1 (DAG)1 (Glc)2 (GlcNAc)1 (Gro)2 (*)1 (P)2. ATP + D-Alanine + G13185 <=> AMP + Diphosphate + G13186 (R12812, EC 6.1.1.13). Catalysed by D-alanine--poly(phosphoribitol) ligase subunit 1: dltA (uc509_1266); membrane protein involved in D-alanine export: dltB (uc509_1265); D-alanine transfer protein: dltD (uc509_1263); D-alanine--poly(phosphoribitol) ligase subunit 2: dltC (uc509_1264).
  D-Alanine + (DAG)1 (Gal)2 (Glc)1 (Gro)2 (*)1 (P)2 => (Ala)1 (DAG)1 (Gal)2 (Glc)1 (Gro)2 (*)1 (P)2. ATP + D-Alanine + G13192 <=> AMP + Diphosphate + G13193 (R12904, EC 6.1.1.13). Catalysed by D-alanine--poly(phosphoribitol) ligase subunit 1: dltA; membrane protein involved in D-alanine export: dltB; D-alanine transfer protein: dltD; D-alanine--poly(phosphoribitol) ligase subunit 2: dltC.
  UDP-N-acetyl-D-glucosamine + di-trans,poly-cis-Undecaprenyl phosphate => N-Acetyl-alpha-D-glucosaminyl-diphospho-ditrans,octacis-undecaprenol. UDP-N-acetyl-D-glucosamine + di-trans,poly-cis-Undecaprenyl phosphate <=> N-Acetyl-alpha-D-glucosaminyl-diphospho-ditrans,octacis-undecaprenol + UMP (R12859, EC 2.7.8.33). Catalysed by UDP-GlcNAc:undecaprenyl-phosphate/decaprenyl-phosphate GlcNAc-1-phosphate transferase: uc509_1747.
  D-Alanine + alpha-Glycosylated WTA => (Ala)1 (Glc)1 (GlcNAc)1 (Gro)2 (ManNAc)1 (*)1 (P)2 (PP-Und)1. ATP + D-Alanine + alpha-Glycosylated WTA <=> AMP + Diphosphate + G13180 (R12863, EC 6.1.1.13). Catalysed by D-alanine--poly(phosphoribitol) ligase subunit 1: dltA; membrane protein involved in D-alanine export: dltB; D-alanine transfer protein: dltD; D-alanine--poly(phosphoribitol) ligase subunit 2: dltC.
  D-Alanine + beta-Glycosylated WTA => (Ala)1 (Glc)1 (GlcNAc)1 (Gro)1 (ManNAc)1 (Rib-ol)2 (*)1 (P)3 (PP-Und)1. ATP + D-Alanine + beta-Glycosylated WTA <=> AMP + Diphosphate + G13171 (R12867, EC 6.1.1.13). Catalysed by D-alanine--poly(phosphoribitol) ligase subunit 1: dltA; membrane protein involved in D-alanine export: dltB; D-alanine transfer protein: dltD; D-alanine--poly(phosphoribitol) ligase subunit 2: dltC.
  D-Alanine + alpha-O-GlcNAcylated WTA => (Ala)1 (GlcNAc)2 (Gro)2 (ManNAc)1 (Rib-ol)1 (*)1 (P)3 (PP-Und)1. ATP + D-Alanine + alpha-O-GlcNAcylated WTA <=> AMP + Diphosphate + G13175 (R12871, EC 6.1.1.13). Catalysed by D-alanine--poly(phosphoribitol) ligase subunit 1: dltA; membrane protein involved in D-alanine export: dltB; D-alanine transfer protein: dltD; D-alanine--poly(phosphoribitol) ligase subunit 2: dltC.
  D-Alanine + beta-O-GlcNAcylated WTA => (Ala)1 (GlcNAc)2 (Gro)2 (ManNAc)1 (Rib-ol)1 (*)1 (P)3 (PP-Und)1. ATP + D-Alanine + beta-O-GlcNAcylated WTA <=> AMP + Diphosphate + G13177 (R12873, EC 6.1.1.13). Catalysed by D-alanine--poly(phosphoribitol) ligase subunit 1: dltA; membrane protein involved in D-alanine export: dltB; D-alanine transfer protein: dltD; D-alanine--poly(phosphoribitol) ligase subunit 2: dltC.
  D-Alanine + (GlcNAc)2 (Gro)2 (ManNAc)1 (Rib-ol)1 (*)1 (P)3 (PP-Und)1 => (Ala)1 (GlcNAc)2 (Gro)2 (ManNAc)1 (Rib-ol)1 (*)1 (P)3 (PP-Und)1. ATP + D-Alanine + G13178 <=> AMP + Diphosphate + G13179 (R12875, EC 6.1.1.13). Catalysed by D-alanine--poly(phosphoribitol) ligase subunit 1: dltA; membrane protein involved in D-alanine export: dltB; D-alanine transfer protein: dltD; D-alanine--poly(phosphoribitol) ligase subunit 2: dltC.
  Phosphatidylglycerol + Glc2-DAG => GroP-Glc2DAG. Phosphatidylglycerol + Glc2-DAG <=> 1,2-Diacyl-sn-glycerol + GroP-Glc2DAG (R12900, EC 2.7.8.20). Catalysed by lipoteichoic acid synthase: uc509_0824.
  Phosphatidylglycerol + GroP-Glc2DAG => Polyglycerolphosphate lipoteichoic acid. n Phosphatidylglycerol + GroP-Glc2DAG <=> n 1,2-Diacyl-sn-glycerol + Polyglycerolphosphate lipoteichoic acid (R12901). Catalysed by lipoteichoic acid synthase: uc509_0824.
  UDP-D-glucose + 1,2-Diacyl-sn-glycerol => alpha-Glc-DAG. UDP-D-glucose + 1,2-Diacyl-sn-glycerol <=> UDP + alpha-Glc-DAG (R12902, EC 2.4.1.337). Catalysed by 1,2-diacylglycerol 3-alpha-glucosyltransferase: uc509_2118.
  Phosphatidylglycerol + GroP-Gal-Glc-DAG => Polyglycerolphosphate lipoteichoic acid. n Phosphatidylglycerol + GroP-Gal-Glc-DAG <=> n 1,2-Diacyl-sn-glycerol + Polyglycerolphosphate lipoteichoic acid (R12813). Catalysed by lipoteichoic acid synthase: uc509_0824.

Other genes on the map
  uc509_1643: Transcriptional regulator, LytR family [K01005; EC 2.7.8.-]
